Butanoate metabolism in Staphylococcus aureus M0240
Subsystem of AGORA2 Staphylococcus aureus M0240, a genome-scale metabolic model of Staphylococcus aureus M0240, version 2.01. It holds 5 reactions and 5 genes.

- (S)-2-Acetolactate + H+ -> (R)-Acetoin + CO2 in the cytosol. acetolactate decarboxylase (EC 4.1.1.5), encoded by B956_RS04880 or B956_RS06790. MetaNetX MNXR79588.
- (R)-Acetoin + CoA + NAD+ <-> Acetaldehyde + Acetyl-CoA + H+ + NADH in the cytosol. acetoin dehydrogenase complex (EC 2.3.1.190), no gene assigned. MetaNetX MNXR9077.
- R R 2 3 Butanediol + NAD+ <-> (R)-Acetoin + H+ + NADH in the cytosol. R R butanediol dehydrogenase (EC 1.1.1.4), encoded by B956_RS07960. MetaNetX MNXR79587.
- crotonoyl-CoA(4-) + H+ + NADH <-> Butanoyl-CoA + NAD+ in the cytosol. acyl-CoA dehydrogenase (butanoyl-CoA) (EC 1.3.8.1), encoded by B956_RS05250 or B956_RS08200. MetaNetX MNXR410.
- H+ + trans-Hex-2-enoyl-CoA + NADH <-> Hexanoyl-CoA (n-C6:0CoA) + NAD+ in the cytosol. acyl-CoA dehydrogenase (hexanoyl-CoA) (EC 1.3.8.1), encoded by B956_RS08200 or B956_RS05250. MetaNetX MNXR413.

Genes: B956_RS04880, B956_RS06790, B956_RS05250, B956_RS08200, B956_RS07960